AGORA2 Oscillibacter sp KLE 1728: Butanoate metabolism
Organism: Oscillibacter sp KLE 1728
11 reactions and 15 genes.
Reactions are grouped by the subsystem they have in other AGORA2 strains.

1. 3-hydroxybutyryl-CoA dehydratase (3HBCD), EC 4.2.1.55
   4-Hydroxybutyryl-CoA ⇌ 3-Butenoyl-CoA + Water  (cytoplasm)
   Genes: HMPREF1545_RS07015
   MetaNetX MNXR9004

2. Vinylacetyl-CoA delta3-delta2-isomerase (3BTCOAI), EC 5.3.3.3
   3-Butenoyl-CoA ⇌ crotonoyl-CoA(4-)  (cytoplasm)
   Genes: HMPREF1545_RS07015
   MetaNetX MNXR6253

3. acyl-CoA dehydrogenase (butanoyl-CoA) (ACOAD1i)
   crotonoyl-CoA(4-) + proton + Nicotinamide adenine dinucleotide - reduced → Butanoyl-CoA + Nicotinamide adenine dinucleotide  (cytoplasm)
   Genes: HMPREF1545_RS04320 or HMPREF1545_RS12135 or HMPREF1545_RS07020 or HMPREF1545_RS12175 or HMPREF1545_RS18970

4. Butyryl-CoA:acetate CoA-transferase (BTCOAACCOAT), EC 2.8.3.8
   Acetate + Butanoyl-CoA → Acetyl-CoA + Butyrate  (cytoplasm)

5. Acetyl-CoA:acetoacetyl-CoA transferase, reversible (ACACCTr), EC 2.8.3.8
   Acetoacetyl-CoA + Acetate ⇌ Acetoacetate + Acetyl-CoA  (cytoplasm)
   Genes: (HMPREF1545_RS12970 or HMPREF1545_RS07010) and unknown gene
   MetaNetX MNXR340

6. (R)-3-Hydroxybutanoate:NAD+ oxidoreductase (BDH), EC 1.1.1.30
   (R)-3-hydroxybutyrate + Nicotinamide adenine dinucleotide ⇌ Acetoacetate + proton + Nicotinamide adenine dinucleotide - reduced  (cytoplasm)
   Genes: HMPREF1545_RS06365
   MetaNetX MNXR943

7. acetoin dehydrogenase complex (ACTNDH), EC 2.3.1.190
   (R)-Acetoin + Coenzyme A + Nicotinamide adenine dinucleotide ⇌ Acetaldehyde + Acetyl-CoA + proton + Nicotinamide adenine dinucleotide - reduced  (cytoplasm)
   Genes: unknown gene and (HMPREF1545_RS10145 or HMPREF1545_RS01960) and unknown gene and (HMPREF1545_RS01965 or HMPREF1545_RS10140)
   MetaNetX MNXR9077

8. Conversion of crotonoyl-CoA to butyryl-CoA by Bcd-Etf complex (BTCOADH)
   crotonoyl-CoA(4-) + Oxidized ferredoxin + 2 proton + 2 Nicotinamide adenine dinucleotide - reduced ⇌ Butanoyl-CoA + Reduced ferredoxin + 2 Nicotinamide adenine dinucleotide  (cytoplasm)

9. Ferredoxin:NAD oxidoreductase, generating a proton motive force (FDNADOX_H), EC 1.18.1.3
   Reduced ferredoxin [cytoplasm] + Nicotinamide adenine dinucleotide [cytoplasm] ⇌ Oxidized ferredoxin [cytoplasm] + proton [extracellular] + Nicotinamide adenine dinucleotide - reduced [cytoplasm]

10. acetoacetyl-CoA reductase reversible (PHPB2i)
   Acetoacetyl-CoA + proton + Nicotinamide adenine dinucleotide phosphate - reduced → (S)-3-hydroxybutanoyl-CoA(4-) + Nicotinamide adenine dinucleotide phosphate  (cytoplasm)
   Genes: HMPREF1545_RS09395 or HMPREF1545_RS12170

11. (S)-3-Hydroxybutanoyl-coa[c] 3-epimerase (3HBCOAE), EC 5.1.2.3
   (S)-3-hydroxybutanoyl-CoA(4-) ⇌ (R)-3-hydroxybutanoyl-CoA(4-)  (cytoplasm)
   MetaNetX MNXR6494

Genes: HMPREF1545_RS07015, HMPREF1545_RS12970, HMPREF1545_RS07010, HMPREF1545_RS04320, HMPREF1545_RS12135, HMPREF1545_RS07020, HMPREF1545_RS12175, HMPREF1545_RS18970, HMPREF1545_RS10145, HMPREF1545_RS01960, HMPREF1545_RS01965, HMPREF1545_RS10140, HMPREF1545_RS06365, HMPREF1545_RS09395, HMPREF1545_RS12170